L-isoleucine degradation II in an organism or community that the file does not name
Subsystem of filtered-Reactions.tbl (DriesClose/Validation-PaRMMoSaHN), a genome-scale metabolic model of an organism or community that the file does not name. It holds 21 reactions and 7 genes.

1. Ethanol:NAD+ oxidoreductase, EC 1.1.1.1
   NAD + Ethanol <=> H+ + NADH + Acetaldehyde  (cytosol)
   Genes: OCPOBL_06535 or OCPOBL_08295 or OCPOBL_15640

2. Glycerol:NAD+ oxidoreductase, EC 1.1.1.1
   NAD + Glycerol <=> H+ + NADH + D-Glyceraldehyde  (cytosol)
   Genes: OCPOBL_02805 or OCPOBL_03470 or OCPOBL_06535 or OCPOBL_08295 or OCPOBL_15640

3. L-Leucine:2-oxoglutarate aminotransferase, EC 2.6.1.42
   2-Oxoglutarate + L-Leucine <=> L-Glutamate + 4MOP  (cytosol)
   Genes: OCPOBL_25670

4. L-Valine:2-oxoglutarate aminotransferase, EC 2.6.1.42
   2-Oxoglutarate + L-Valine <=> L-Glutamate + 3-Methyl-2-oxobutanoate  (cytosol)
   Genes: OCPOBL_25670

5. L-Isoleucine:2-oxoglutarate aminotransferase, EC 2.6.1.42
   2-Oxoglutarate + L-Isoleucine <=> L-Glutamate + 3MOP  (cytosol)
   Genes: OCPOBL_25670

6. (3S)-3-Methyl-2-oxopentanoate carboxy-lyase, EC 4.1.1.72
   H+ + 3MOP => CO2 + 2-Methylbutanal  (cytosol)

7. Retinol:NAD+ oxidoreductase, EC 1.1.1.1
   NAD + Retinol <=> H+ + NADH + Retinal  (cytosol)
   Genes: OCPOBL_06535 or OCPOBL_08295 or OCPOBL_15640

8. Propane-1,3-diol:NAD+ 1-oxidoreductase, EC 1.1.1.1
   H+ + NADH + Propanal <=> NAD + Optal  (cytosol)
   Genes: OCPOBL_06535 or OCPOBL_08295 or OCPOBL_10960 or OCPOBL_15640

9. Phenylethylalcohol:NAD+ oxidoreductase, EC 1.1.1.1
   NAD + 2-phenylethanol <=> H+ + NADH + alpha-Tolualdehyde  (cytosol)
   Genes: OCPOBL_06535 or OCPOBL_08295 or OCPOBL_15640

10. 4-Hydroxyphenylethanol:NAD+ oxidoreductase, EC 1.1.1.1
   NAD + Tyrosol <=> H+ + NADH + 4-Hydroxyphenylacetaldehyde  (cytosol)
   Genes: OCPOBL_06535 or OCPOBL_08295 or OCPOBL_15640

11. rxn03282, EC 1.1.1.1
   NAD + 5beta-Cholestane-3alpha,7alpha,26-triol <=> H+ + NADH + 3alpha,7alpha-Dihydroxy-5beta-cholestan-26-al  (cytosol)
   Genes: OCPOBL_06535 or OCPOBL_08295 or OCPOBL_15640

12. 3,4-Dihydroxyphenylethyleneglycol:NAD+ oxidoreductase, EC 1.1.1.1
   NAD + 3,4-Dihydroxyphenylethyleneglycol <=> H+ + NADH + 3,4-Dihydroxymandelaldehyde  (cytosol)
   Genes: OCPOBL_06535 or OCPOBL_08295 or OCPOBL_15640

13. 3-Methylbutanol:NAD(P) oxidoreductase, EC 1.1.1.1
   NAD + Isoamyl alcohol <=> H+ + NADH + 3-Methylbutanal  (cytosol)
   Genes: OCPOBL_06535 or OCPOBL_08295 or OCPOBL_15640

14. 1-hydroxymethylnaphthalene:NAD+ oxidoreductase, EC 1.1.1.1
   NAD + 1-Naphthalenemethanol <=> H+ + NADH + 1-Naphthaldehyde  (cytosol)
   Genes: OCPOBL_06535 or OCPOBL_08295 or OCPOBL_15640

15. (2-naphthyl)methanol:NAD+ oxidoreductase, EC 1.1.1.1
   NAD + (2-Naphthyl)methanol <=> H+ + NADH + 2-Naphthaldehyde  (cytosol)
   Genes: OCPOBL_06535 or OCPOBL_08295 or OCPOBL_15640

16. Trichloroethanol:NAD+ oxidoreductase, EC 1.1.1.1
   H+ + NADH + Chloral hydrate => H2O + NAD + Trichloroethanol  (cytosol)
   Genes: OCPOBL_06535 or OCPOBL_08295 or OCPOBL_15640

17. alcophosphamide:NAD+ oxidoreductase, EC 1.1.1.1
   H+ + NADH + Aldophosphamide <=> NAD + Alcophosphamide  (cytosol)
   Genes: OCPOBL_06535 or OCPOBL_08295 or OCPOBL_15640

18. 2-phenyl-1,3-propanediol monocarbamate:NAD+ oxidoreductase, EC 1.1.1.1
   NAD + 2-Phenyl-1,3-propanediol monocarbamate <=> H+ + NADH + 3-Carbamoyl-2-phenylpropionaldehyde  (cytosol)
   Genes: OCPOBL_06535 or OCPOBL_08295 or OCPOBL_15640

19. 4-hydroxy-5-phenyltetrahydro-1,3-oxazin-2-one:NAD+ oxidoreductase, EC 1.1.1.1
   NAD + 4-Hydroxy-5-phenyltetrahydro-1,3-oxazin-2-one <=> H+ + NADH + 5-Phenyl-1,3-oxazinane-2,4-dione  (cytosol)
   Genes: OCPOBL_06535 or OCPOBL_08295 or OCPOBL_15640

20. trans-3-Chloro-2-propene-1-ol:NAD+ oxidoreductase, EC 1.1.1.1
   NAD + trans-3-Chloro-2-propene-1-ol <=> H+ + NADH + 3-Chloroallyl aldehyde  (cytosol)
   Genes: OCPOBL_06535 or OCPOBL_08295 or OCPOBL_15640

21. cis-3-Chloro-2-propene-1-ol:NAD+ oxidoreductase, EC 1.1.1.1
   NAD + cis-3-Chloro-2-propene-1-ol <=> H+ + NADH + cis-3-Chloroallyl aldehyde  (cytosol)
   Genes: OCPOBL_06535 or OCPOBL_08295 or OCPOBL_15640

Genes: OCPOBL_06535, OCPOBL_08295, OCPOBL_15640, OCPOBL_02805, OCPOBL_03470, OCPOBL_25670, OCPOBL_10960